yeast_test (molecular-systems-biology/thermo-flux): Transport
Organism: an organism or community that the file does not name
83 reactions.
The model file names no subsystems; reactions are grouped by the subsystem or pathway that their identifiers have in BiGG, VMH, KEGG or MetaCyc, so a group may be only a fragment of its pathway.

1. NADH2-u6m
   2 H+ [mitochondrion] <=> 2 H+ [cytosol]

2. intNADH2-u6m
   NADH [mitochondrion] + Ubiquinone-8 [cytosol] <=> NAD+ [mitochondrion] + Ubiquinol-8 [cytosol]

3. ComplexII
   2 H+ [mitochondrion] <=> 2 H+ [cytosol]

4. ComplexIII
   2 H+ [mitochondrion] <=> 2 H+ [cytosol]

5. ComplexIV
   2 H+ [mitochondrion] <=> 2 H+ [cytosol]

6. intComplexIV
   2 Ferrocytochrome c C42H53FeN8O6S2 [cytosol] + 0.5 O2 [mitochondrion] <=> 2 Ferricytochrome c C42H52FeN8O6S2 [cytosol] + H2O [mitochondrion]

7. ATPS3m
   10 H+ [cytosol] <=> 10 H+ [mitochondrion]

8. ATPASE
   H+ [cytosol] <=> H+ [extracellular space]

9. ACt-1
   Acetate [extracellular space] <=> Acetate [cytosol]

10. ACt-1+H
   Acetate [extracellular space] + H+ [extracellular space] <=> Acetate [cytosol] + H+ [cytosol]

11. ACtm-1
   Acetate [cytosol] <=> Acetate [mitochondrion]

12. ACtm-1+H
   Acetate [cytosol] + H+ [cytosol] <=> Acetate [mitochondrion] + H+ [mitochondrion]

13. CO2t-1
   Bicarbonate [extracellular space] <=> Bicarbonate [cytosol]

14. CO2t-1+H
   Bicarbonate [extracellular space] + H+ [extracellular space] <=> Bicarbonate [cytosol] + H+ [cytosol]

15. CO2tm-1
   Bicarbonate [cytosol] <=> Bicarbonate [mitochondrion]

16. CO2tm-1+H
   Bicarbonate [cytosol] + H+ [cytosol] <=> Bicarbonate [mitochondrion] + H+ [mitochondrion]

17. ETOHt+0
   Ethanol [extracellular space] <=> Ethanol [cytosol]

18. ETOHtm+0
   Ethanol [cytosol] <=> Ethanol [mitochondrion]

19. GLCt+0
   glc-D [extracellular space] <=> glc-D [cytosol]

20. GLYCt+0
   Glycerol [cytosol] <=> Glycerol [extracellular space]

21. H2Ot+0
   H2O [extracellular space] <=> H2O [cytosol]

22. NH3t+1
   Ammonia [extracellular space] <=> Ammonia [cytosol]

23. NH3t+1-H
   Ammonia [extracellular space] + H+ [cytosol] <=> Ammonia [cytosol] + H+ [extracellular space]

24. PIt-1
   Phosphate [extracellular space] + H+ [extracellular space] <=> Phosphate [cytosol] + H+ [cytosol]

25. PIt-1+H
   Phosphate [extracellular space] + 2 H+ [extracellular space] <=> Phosphate [cytosol] + 2 H+ [cytosol]

26. PYRt-1
   Pyruvate [extracellular space] <=> Pyruvate [cytosol]

27. PYRt-1+H
   Pyruvate [extracellular space] + H+ [extracellular space] <=> Pyruvate [cytosol] + H+ [cytosol]

28. PYRtm-1
   Pyruvate [cytosol] <=> Pyruvate [mitochondrion]

29. PYRtm-1+H
   Pyruvate [cytosol] + H+ [cytosol] <=> Pyruvate [mitochondrion] + H+ [mitochondrion]

30. SO4t-2+2H
   Sulfate [extracellular space] + 2 H+ [extracellular space] <=> Sulfate [cytosol] + 2 H+ [cytosol]

31. SO4t-2+H
   Sulfate [extracellular space] + H+ [extracellular space] <=> Sulfate [cytosol] + H+ [cytosol]

32. SO4t-2
   Sulfate [extracellular space] <=> Sulfate [cytosol]

33. SUCCt-2+2H
   Succinate [extracellular space] + 2 H+ [extracellular space] <=> Succinate [cytosol] + 2 H+ [cytosol]

34. SUCCt-2+H
   Succinate [extracellular space] + H+ [extracellular space] <=> Succinate [cytosol] + H+ [cytosol]

35. SUCCt-2
   Succinate [extracellular space] <=> Succinate [cytosol]

36. SUCCPItm-2-2
   Phosphate [mitochondrion] + Succinate [cytosol] <=> Phosphate [cytosol] + Succinate [mitochondrion]

37. intComplexII
   Ubiquinone-8 [cytosol] + Succinate [mitochondrion] <=> Fumarate [mitochondrion] + Ubiquinol-8 [cytosol]

38. SUCFUMtm-2-2
   Fumarate [mitochondrion] + Succinate [cytosol] <=> Fumarate [cytosol] + Succinate [mitochondrion]

39. 2OBUTtm-1
   2-Oxobutanoate [cytosol] <=> 2-Oxobutanoate [mitochondrion]

40. 2OBUTtm-1+H
   2-Oxobutanoate [cytosol] + H+ [cytosol] <=> 2-Oxobutanoate [mitochondrion] + H+ [mitochondrion]

41. 2OXOADPAKGtm-2-2
   aka [mitochondrion] + 2-Oxoglutarate [cytosol] <=> aka [cytosol] + 2-Oxoglutarate [mitochondrion]

42. AKGMALtm-2-2
   2-Oxoglutarate [cytosol] + mal-L [mitochondrion] <=> 2-Oxoglutarate [mitochondrion] + mal-L [cytosol]

43. CITMALtm-3-2
   Citrate [cytosol] + mal-L [mitochondrion] <=> Citrate [mitochondrion] + mal-L [cytosol]

44. CITICITtm-3-3
   Citrate [cytosol] + Isocitrate [mitochondrion] <=> Citrate [mitochondrion] + Isocitrate [cytosol]

45. CITMALtm-3+H-2
   Citrate [cytosol] + H+ [cytosol] + mal-L [mitochondrion] <=> Citrate [mitochondrion] + H+ [mitochondrion] + mal-L [cytosol]

46. MALPItm-2-2
   mal-L [cytosol] + Phosphate [mitochondrion] <=> mal-L [mitochondrion] + Phosphate [cytosol]

47. 3MOBtm-1
   3-Methyl-2-oxobutanoate [cytosol] <=> 3-Methyl-2-oxobutanoate [mitochondrion]

48. 3MOBtm-1+H
   3-Methyl-2-oxobutanoate [cytosol] + H+ [cytosol] <=> 3-Methyl-2-oxobutanoate [mitochondrion] + H+ [mitochondrion]

49. 3MOPtm-1
   (S)-3-Methyl-2-oxopentanoate [cytosol] <=> (S)-3-Methyl-2-oxopentanoate [mitochondrion]

50. 3MOPtm-1+H
   (S)-3-Methyl-2-oxopentanoate [cytosol] + H+ [cytosol] <=> (S)-3-Methyl-2-oxopentanoate [mitochondrion] + H+ [mitochondrion]

51. ACALDtm+0
   Acetaldehyde [cytosol] <=> Acetaldehyde [mitochondrion]

52. ALAtm+0
   ala-L [cytosol] <=> ala-L [mitochondrion]

53. ADPATPtm-4-2
   ADP C10H12N5O10P2 [cytosol] + ATP C10H12N5O13P3 [mitochondrion] + H+ [cytosol] <=> ADP C10H12N5O10P2 [mitochondrion] + ATP C10H12N5O13P3 [cytosol] + H+ [mitochondrion]

54. ADPATPtm-4-3
   ADP C10H12N5O10P2 [cytosol] + ATP C10H12N5O13P3 [mitochondrion] <=> ADP C10H12N5O10P2 [mitochondrion] + ATP C10H12N5O13P3 [cytosol]

55. GLNtm+0
   gln-L [cytosol] <=> gln-L [mitochondrion]

56. GLYtm+0
   Glycine [cytosol] <=> Glycine [mitochondrion]

57. GLXtm-1
   Glyoxylate [cytosol] <=> Glyoxylate [mitochondrion]

58. GLXtm-1+H
   Glyoxylate [cytosol] + H+ [cytosol] <=> Glyoxylate [mitochondrion] + H+ [mitochondrion]

59. H2Otm+0
   H2O [cytosol] <=> H2O [mitochondrion]

60. NH3tm+1
   Ammonia [cytosol] <=> Ammonia [mitochondrion]

61. NH3tm+1-H
   Ammonia [cytosol] + H+ [mitochondrion] <=> Ammonia [mitochondrion] + H+ [cytosol]

62. O2tm+0
   O2 [cytosol] <=> O2 [mitochondrion]

63. OAAtm-2+2H
   Oxaloacetate [cytosol] + 2 H+ [cytosol] <=> Oxaloacetate [mitochondrion] + 2 H+ [mitochondrion]

64. OAAtm-2+H
   Oxaloacetate [cytosol] + H+ [cytosol] <=> Oxaloacetate [mitochondrion] + H+ [mitochondrion]

65. OAAtm-2
   Oxaloacetate [cytosol] <=> Oxaloacetate [mitochondrion]

66. ORNtm+1
   Ornithine [cytosol] <=> Ornithine [mitochondrion]

67. ORNtm+1-H
   Ornithine [cytosol] + H+ [mitochondrion] <=> Ornithine [mitochondrion] + H+ [cytosol]

68. PItm-2+2H
   Phosphate [cytosol] + 2 H+ [cytosol] <=> Phosphate [mitochondrion] + 2 H+ [mitochondrion]

69. PItm-2+H
   Phosphate [cytosol] + H+ [cytosol] <=> Phosphate [mitochondrion] + H+ [mitochondrion]

70. PItm-2
   Phosphate [cytosol] <=> Phosphate [mitochondrion]

71. THRtm+0
   thr-L [cytosol] <=> thr-L [mitochondrion]

72. GALt+0
   D-Galactose [extracellular space] <=> D-Galactose [cytosol]

73. Mant+0
   D-Mannose [extracellular space] <=> D-Mannose [cytosol]

74. MALTt+0
   Maltose C12H22O11 [extracellular space] <=> Maltose C12H22O11 [cytosol]

75. MALTt+1
   Maltose C12H22O11 [extracellular space] + H+ [extracellular space] <=> Maltose C12H22O11 [cytosol] + H+ [cytosol]

76. biomass_ce
   Biomass: total [cytosol] <=> Biomass: total [extracellular space]

77. POSQt
   charge [extracellular space] <=> charge [cytosol]

78. POSQtm
   charge [cytosol] <=> charge [mitochondrion]

79. IONPUMPm
   charge [mitochondrion] <=> charge [cytosol]

80. IONPUMP
   charge [cytosol] <=> charge [extracellular space]

81. ASPGLUtm-1-1
   asp-L [cytosol] + glu-L [mitochondrion] <=> asp-L [mitochondrion] + glu-L [cytosol]

82. GLUtm-1
   glu-L [cytosol] <=> glu-L [mitochondrion]

83. GLUtm-1+H
   glu-L [cytosol] + H+ [cytosol] <=> glu-L [mitochondrion] + H+ [mitochondrion]